One subsystem of 446043.0 (lanl/friendlyNets), a genome-scale metabolic model of uncultured Lachnospira sp.: 7 reactions and 7 genes.
The model file names no subsystems; reactions are grouped by the subsystem or pathway that their identifiers have in BiGG, VMH, KEGG or MetaCyc, so a group may be only a fragment of its pathway.

1. GDP-mannose 4,6-hydro-lyase (GDP-4-dehydro-6-deoxy-D-mannose-forming), EC 4.2.1.47
   GDP-mannose → H2O + GDP-4-dehydro-D-rhamnose  (cytosol)
   Genes: SCJ34794.1

2. GDP-L-fucose:NADP+ 4-oxidoreductase (3,5-epimerizing), EC 1.1.1.271
   GDP-L-fucose + NADP ⇌ NADPH + H+ + GDP-4-dehydro-D-rhamnose  (cytosol)
   Genes: SCJ34828.1

3. ATP:D-fructose-1-phosphate 6-phosphotransferase, EC 2.7.1.56
   ATP + D-fructose-1-phosphate → ADP + H+ + D-fructose-1,6-bisphosphate  (cytosol)
   Genes: SCJ87282.1

4. ATP:L-rhamnulose 1-phosphotransferase, EC 2.7.1.5
   L-Rhamnulose + ATP → L-Rhamnulose 1-phosphate + ADP + H+  (cytosol)
   Genes: SCJ06577.1

5. L-Rhamnulose-1-phosphate lactaldehyde-lyase, EC 4.1.2.19
   L-Rhamnulose 1-phosphate ⇌ Glycerone-phosphate + L-Lactaldehyde  (cytosol)
   Genes: SCJ64289.1

6. D-Fructose 1-phosphate D-glyceraldehyde-3-phosphate-lyase, EC 4.1.2.13
   D-fructose-1-phosphate ⇌ D-Glyceraldehyde + Glycerone-phosphate  (cytosol)
   Genes: SCJ11235.1

7. L-fucose aldose-ketose-isomerase, EC 5.3.1.25, 5.3.1.3
   L-Fucose ⇌ L-Fuculose  (cytosol)
   Genes: SCJ84393.1

Subsystem: Fructose and mannose metabolism